Terpenoid backbone biosynthesis in Plesiomonas shigelloides 302-73
Subsystem of AGORA 1.03 Plesiomonas shigelloides 302-73, a genome-scale metabolic model of Plesiomonas shigelloides 302-73. It holds 14 reactions and 8 genes.

1. 1-deoxy-D-xylulose 5-phosphate synthase (DXPS), EC 2.2.1.7
   Glyceraldehyde 3-phosphate + H+ + pyruvate -> CO2 + 1-deoxy-D-xylulose 5-phosphate  (cytosol)
   Genes: 1315976.3.peg.2578

2. 1-deoxy-D-xylulose reductoisomerase, reversible (DXPRIr)
   1-deoxy-D-xylulose 5-phosphate + H+ + NADPH <-> 2-C-methyl-D-erythritol 4-phosphate + NADP+  (cytosol)
   Genes: g.31988.CDS.1972

3. 2-C-methyl-D-erythritol 4-phosphate cytidylyltransferase (MEPCT), EC 2.7.7.60
   2-C-methyl-D-erythritol 4-phosphate + CTP + H+ -> 4-(cytidine 5-diphospho)-2-C-methyl-D-erythritol + Diphosphate  (cytosol)
   Genes: g.31988.CDS.2838

4. 4-(cytidine 5-diphospho)-2-C-methyl-D-erythritol kinase (CDPMEK), EC 2.7.1.148
   4-(cytidine 5-diphospho)-2-C-methyl-D-erythritol + ATP -> 2-phospho-4-(cytidine 5-diphospho)-2-C-methyl-D-erythritol + ADP + H+  (cytosol)
   Genes: g.31988.CDS.417

5. 2-C-methyl-D-erythritol 2,4-cyclodiphosphate synthase (MECDPS), EC 4.6.1.12
   2-phospho-4-(cytidine 5-diphospho)-2-C-methyl-D-erythritol -> 2-C-methyl-D-erythritol 2,4-cyclodiphosphate + CMP  (cytosol)
   Genes: g.31988.CDS.2260

6. 2C-methyl-D-erythritol 2,4 cyclodiphosphate dehydratase (MECDPDH2)
   2-C-methyl-D-erythritol 2,4-cyclodiphosphate + NADH -> 1-hydroxy-2-methyl-2-(E)-butenyl 4-diphosphate + H2O + NAD+  (cytosol)
   Genes: g.31988.CDS.221

7. 1-hydroxy-2-methyl-2-(E)-butenyl 4-diphosphate reductase (dmpp) (DMPPS), EC 1.17.1.2
   1-hydroxy-2-methyl-2-(E)-butenyl 4-diphosphate + H+ + NADH -> Dimethylallyl diphosphate + H2O + NAD+  (cytosol)
   Genes: g.31988.CDS.2751

8. 4-hydroxy-3-methylbut-2-enyl diphosphate reductase (NADP), reversible (DMPPS2r)
   1-hydroxy-2-methyl-2-(E)-butenyl 4-diphosphate + H+ + NADPH <-> Dimethylallyl diphosphate + H2O + NADP+  (cytosol)
   Genes: g.31988.CDS.2751

9. 1-hydroxy-2-methyl-2-(E)-butenyl 4-diphosphate reductase (ipdp) (IPDPS), EC 1.17.1.2
   1-hydroxy-2-methyl-2-(E)-butenyl 4-diphosphate + H+ + NADH -> H2O + Isopentenyl diphosphate + NAD+  (cytosol)
   Genes: g.31988.CDS.2751

10. geranylgeranyltranstransferase (GGTT), EC 2.5.1.81
   2-trans,6-trans,10-trans-geranylgeranyl diphosphate(3-) + Isopentenyl diphosphate -> all-trans-Pentaprenyl diphosphate + Diphosphate  (cytosol)
   Genes: g.31988.CDS.3202

11. trans-pentaprenyltranstransferase (PPTT), EC 2.5.1.-
   Isopentenyl diphosphate + all-trans-Pentaprenyl diphosphate -> all-trans-Hexaprenyl diphosphate + Diphosphate  (cytosol)
   Genes: g.31988.CDS.3202

12. trans-hexaprenyltranstransferase (HEXTT), EC 2.5.1.-
   all-trans-Hexaprenyl diphosphate + Isopentenyl diphosphate -> all-trans-Heptaprenyl diphosphate + Diphosphate  (cytosol)
   Genes: g.31988.CDS.3202

13. all-trans-Heptaprenyltransferase (HETT)
   all-trans-Heptaprenyl diphosphate + Isopentenyl diphosphate -> all-trans-Octaprenyl diphosphate + Diphosphate  (cytosol)
   Genes: g.31988.CDS.3202

14. isopentenyl-diphosphateNAD(P)+ oxidoreductase (IPDPS2)
   1-hydroxy-2-methyl-2-(E)-butenyl 4-diphosphate + H+ + NADPH -> H2O + Isopentenyl diphosphate + NADP+  (cytosol)
   Genes: g.31988.CDS.2751